One subsystem of KBase model GCF_000023705.1, a genome-scale metabolic model of Methylotenera mobilis JLW8: 7 reactions and 4 genes.
The model file names no subsystems; reactions are grouped by the subsystem or pathway that their identifiers have in BiGG, VMH, KEGG or MetaCyc, so a group may be only a fragment of its pathway.

reaction | equation | compartment | EC | gene rule | PMID
Undecaprenyl-diphosphate phosphohydrolase | H2O + Bactoprenyl diphosphate → Phosphate + 2 H+ + Undecaprenylphosphate | cytosol | 3.6.1.27 | MMOL_RS00150 | -
UDPMurAc(oyl-L-Ala-D-gamma-Glu-L-Lys-D-Ala-D-Ala):undecaprenyl-phosphate phospho-N-acetylmuramoyl-pentapeptide-transferase | Undecaprenylphosphate + UDPMurAc(oyl-L-Ala-D-gamma-Glu-L-Lys-D-Ala-D-Ala) ⇌ UMP + MurAc(oyl-L-Ala-D-gamma-Glu-L-Lys-D-Ala-D-Ala)-diphospho- undecaprenol | cytosol | 2.7.8.13 | MMOL_RS10175 | -
UDP-N-acetylmuramoyl-L-alanyl-gamma-D-glutamyl-meso-2,6-diaminopimeloyl-D-alanyl-D-alanine:undecaprenyl-phosphate phospho-N-acetylmuramoyl-pentapeptide-transferase | Undecaprenylphosphate + UDP-N-acetylmuramoyl-L-alanyl-D-glutamyl-6-carboxy-L-lysyl-D-alanyl- D-alanine ⇌ UMP + Undecaprenyl-diphospho-N-acetylmuramoyl-L-alanyl-D-glutamyl-meso-2-6-diaminopimeloyl-D-alanyl-D-alanine | cytosol | 2.7.8.13 | MMOL_RS10175 | -
UDP-N-acetyl-D-glucosamine:undecaprenyl-diphospho-N-acetylmuramoyl-L-alanyl-gamma-D-glutamyl-meso-2,6-diaminopimeloyl-D-alanyl-D-alanine 4-beta-N-acetylglucosaminlytransferase | UDP-N-acetylglucosamine + Undecaprenyl-diphospho-N-acetylmuramoyl-L-alanyl-D-glutamyl-meso-2-6-diaminopimeloyl-D-alanyl-D-alanine ⇌ UDP + Undecaprenyl-diphospho-N-acetylmuramoyl--N-acetylglucosamine-L-ala-D-glu-meso-2-6-diaminopimeloyl-D-ala-D-ala | cytosol | 2.4.1.227 | MMOL_RS10160 | -
Undecaprenyl-diphospho-N-acetylmuramoyl-(N-acetylglucosamine)- | ATP + NH3 + Undecaprenyl-diphospho-N-acetylmuramoyl--N-acetylglucosamine-L-ala-D-glu-meso-2-6-diaminopimeloyl-D-ala-D-ala → ADP + Phosphate + H+ + Undecaprenyl-diphospho-N-acetylmuramoyl-(N-acetylglucosamine)-L-alanyl-D-glutaminyl-meso-2,6-diaminopimeloyl-D-alanyl-D-alanine | cytosol | 6.3.1.2 | MMOL_RS10815 | -
UDP-N-acetyl-D-glucosamine:N-acetyl-alpha-D-muramyl(oyl-L-Ala-gamma-D-Glu-L-Lys-D-Ala-D-Ala)-diphosphoundecaprenol 4-beta-N-acetylglucosaminlytransferase | UDP-N-acetylglucosamine + MurAc(oyl-L-Ala-D-gamma-Glu-L-Lys-D-Ala-D-Ala)-diphospho- undecaprenol ⇌ UDP + Undecaprenyl-diphospho-N-acetylmuramoyl-(N-acetylglucosamine)-L-alanyl-gamma-D-glutamyl-L-lysyl-D-alanyl-D-alanine | cytosol | 2.4.1.227 | MMOL_RS10160 | -
Undecaprenyl-diphospho-N-acetylmuramoyl-(N-acetylglucosamine)-L-alanyl-gamma-D-glutamyl-L-lysyl-D-alanyl-D-alanine:ammonia ligase (ADP-forming) | ATP + NH3 + Undecaprenyl-diphospho-N-acetylmuramoyl-(N-acetylglucosamine)-L-alanyl-gamma-D-glutamyl-L-lysyl-D-alanyl-D-alanine → ADP + Phosphate + H+ + Undecaprenyl-diphospho-N-acetylmuramoyl-(N-acetylglucosamine)-L-alanyl-D-isoglutaminyl-L-lysyl-D-alanyl-D-alanine | cytosol | 6.3.5.- | MMOL_RS10815 | -

Subsystem: Peptidoglycan biosynthesis